Plant polysaccharide degradation in Salmonella enterica subsp enterica serovar Newport str CVM 35202
Subsystem of AGORA2 Salmonella enterica subsp enterica serovar Newport str CVM 35202, a genome-scale metabolic model of Salmonella enterica subsp enterica serovar Newport str CVM 35202, version 2.01. It holds 6 reactions and 4 genes.

reaction | equation | compartment | EC | gene rule | PMID
ABGAFT: UDP-apiose:apigenin 7-O-beta-D-glucoside 2-O-beta-D-apiofuranosyltransferase | Apigenin 7-O-beta-D-glucoside + UDP-apiose <-> Apigenin 7-O-[beta-D-apiosyl-(1->2)-beta-D-glucoside] + H+ + UDP | cytosol | - | SEEN202_RS46475 | -
ARABASE3epp: arabinotriose arabinosidase, periplasmatic | Arabinotriose + 2 H2O -> 3 L-arabinose | periplasm | - | - | -
ARABPT: ATP:L-arabinose 1-phosphotransferase | L-arabinose + ATP <-> ADP + beta-L-Arabinose 1-phosphate | cytosol | - | SEEN202_RS25880 or WP_000143970.1 | -
GALS3: a-galactosidase (melibiose) | H2O + Melibiose -> D-Galactose + D-glucose | cytosol | 3.2.1.22 | SEEN202_RS36835 | -
STYSGH: a-galactosidase (stachyose) | H2O + Stachyose <-> D-Galactose + Raffinose | cytosol | 3.2.1.22 | SEEN202_RS36835 | -
RAFGH: Raffinose galactohydrolase | H2O + Raffinose -> D-Galactose + Sucrose | cytosol | 3.2.1.22 | SEEN202_RS36835 | -

Genes: SEEN202_RS46475, SEEN202_RS25880, WP_000143970.1, SEEN202_RS36835